AGORA2 Escherichia coli 2785200: Valine, leucine, and isoleucine metabolism
Organism: Escherichia coli 2785200
33 reactions and 38 genes.

- 2 isobutyryl-CoA(4-) + O2 -> 2 2-Methylprop-2-enoyl-CoA + 2 Water in the cytosol. acyl-CoA dehydrogenase (Isobutiryl-CoA) (EC 1.3.8.1), encoded by EC2785200_RS03105.
- L-2-aminoadipate(1-) + 3 ATP + L-cysteine + Water + L-valine <-> 3 AMP + delta(L-2-Aminoadipyl)-L-cysteinyl-D-valine + 3 proton + 3 Diphosphate in the cytosol. L-2-aminohexanedioate:L-cysteine:L-valine ligase (AMP-forming, valine-inverting), encoded by WP_001713568.1.
- L-leucine <-> (3R)-beta-Leucine in the cytosol. (2S)-alpha-Leucine 2,3-aminomutase, encoded by EC2785200_RS14325.
- (R)-2,3-Dihydroxy-3-methylbutanoate -> 3-methyl-2-oxobutanoate + Water in the cytosol. dihydroxy-acid dehydratase (2,3-dihydroxy-3-methylbutanoate) (EC 4.2.1.9), encoded by 1116016.3.4422.peg.
- 3-Carboxy-3-hydroxy-4-methylpentanoate + Coenzyme A + proton <-> 3-methyl-2-oxobutanoate + Acetyl-CoA + Water in the cytosol. 3-methyl-2-oxobutanoate synthase (EC 2.3.3.13, 4.1.3.12), encoded by 1116016.3.447.peg.
- 2-Oxoglutarate + L-valine <-> 3-methyl-2-oxobutanoate + L-glutamate in the cytosol. Valine Transaminase (EC 2.6.1.42, 2.6.1.6), encoded by 1116016.3.4421_18.peg.
- Pyruvate + L-valine <-> 3-methyl-2-oxobutanoate + L-alanine in the cytosol. Valine-pyruvate aminotransferase, reversible (EC 2.6.1.66), encoded by 1116016.3.4218.peg.
- 2-Oxoglutarate + L-isoleucine <-> 3-methyl-2-oxopentanoate + L-glutamate in the cytosol. Isoleucine Transaminase (EC 2.6.1.42), encoded by 1116016.3.4421_18.peg.
- 3-methyl-2-oxopentanoate + Coenzyme A + Nicotinamide adenine dinucleotide -> 2-methylbutanoyl-CoA(4-) + Carbon dioxide + Nicotinamide adenine dinucleotide - reduced in the cytosol. 2-oxoisovalerate dehydrogenase (acylating; 3-methyl-2-oxopentanoate) (EC 1.2.1.25), no gene assigned.
- 2 2-methylbutanoyl-CoA(4-) + O2 -> 2 2-methylcrotonoyl-CoA(4-) + 2 Water in the cytosol. (S)-2-methylbutanoyl-CoA:oxygen 2,3-oxidoreductase (EC 1.3.8.1), encoded by EC2785200_RS03105.
- 2-Oxoglutarate + L-leucine <-> 4-methyl-2-oxopentanoate + L-glutamate in the cytosol. Leucine Transaminase (EC 2.6.1.42, 2.6.1.6, 2.6.1.67), encoded by 1116016.3.4421_18.peg.
- 4-methyl-2-oxopentanoate + Coenzyme A + Nicotinamide adenine dinucleotide <-> Carbon dioxide + Isovaleryl-CoA + Nicotinamide adenine dinucleotide - reduced in the cytosol. 2-oxoisovalerate dehydrogenase (acylating; 4-methyl-2-oxopentaoate) (EC 1.2.1.25), no gene assigned.
- 3-hydroxy-2-methylpropanoate + Nicotinamide adenine dinucleotide -> 2-methyl-3-oxopropanoate + proton + Nicotinamide adenine dinucleotide - reduced in the cytosol. 3 hydroxyisobutyrate dehydrogenase (EC 1.1.1.31), encoded by EC2785200_RS22685 or EC2785200_RS14705.
- D-erythro-3-Methylmalate + Nicotinamide adenine dinucleotide -> 2-Oxobutanoate + Carbon dioxide + Nicotinamide adenine dinucleotide - reduced in the cytosol. (2R,3S)-3-methylmalate:NAD+ oxidoreductase, encoded by 1116016.3.446.peg.
- 2-Oxobutanoate + Hydroxy ethyl Thiamin diphosphate <-> (S)-2-Aceto-2-hydroxybutanoate + Thiamine diphosphate in the cytosol. (S)-2-Aceto-2-hydroxybutanoate pyruvate-lyase (carboxylating) (EC 2.2.1.6), encoded by 1116016.3.4325_7.peg or 1116016.3.4326_6.peg or 1116016.3.4419_6.peg or 1116016.3.4420_7.peg or 1116016.3.451_6.peg or 1116016.3.452_7.peg.
- (S)-2-Aceto-2-hydroxybutanoate <-> (R)-3-Hydroxy-3-methyl-2-oxopentanoate in the cytosol. (S)-2-Aceto-2-hydroxybutanoate isomerase (EC 1.1.1.86, 5.4.99.3), encoded by (WP_001724109.1 or EC2785200_RS22320) or (WP_001724109.1 or EC2785200_RS22320).
- (R)-2,3-Dihydroxy-3-methylpentanoate + Nicotinamide adenine dinucleotide phosphate <-> (R)-3-Hydroxy-3-methyl-2-oxopentanoate + proton + Nicotinamide adenine dinucleotide phosphate - reduced in the cytosol. (R)-2,3-Dihydroxy-3-methylpentanoate:NADP+ oxidoreductase (EC 1.1.1.86), encoded by (WP_001724109.1 or EC2785200_RS22320) or (EC2785200_RS22320 or WP_001724109.1).
- (S)-2-Aceto-2-hydroxybutanoate + proton + Nicotinamide adenine dinucleotide phosphate - reduced <-> (R)-2,3-Dihydroxy-3-methylpentanoate + Nicotinamide adenine dinucleotide phosphate in the cytosol. ketol-acid reductoisomerase (2-Acetolactate) (EC 1.1.1.86), encoded by 1116016.3.4425.peg.
- (R)-2,3-Dihydroxy-3-methylpentanoate -> 3-methyl-2-oxopentanoate + Water in the cytosol. Dihydroxy-acid dehydratase (2,3-dihydroxy-3-methylpentanoate) (EC 4.2.1.9), encoded by 1116016.3.4422.peg.
- proton + Pyruvate + Thiamine diphosphate -> Carbon dioxide + Hydroxy ethyl Thiamin diphosphate in the cytosol. pyruvatethiamin diphosphate acetaldehydetransferase (EC 2.2.1.6), encoded by ((WP_001300383.1 or EC2785200_RS22295 or EC2785200_RS21790 or EC2785200_RS02360) and (EC2785200_RS21795 or EC2785200_RS02355 or EC2785200_RS22290)) or (EC2785200_RS02540 or WP_000003820.1).
- (S)-2-Acetolactate + Thiamine diphosphate <-> Hydroxy ethyl Thiamin diphosphate + Pyruvate in the cytosol. 2-Acetolactate pyruvate-lyase (carboxylating) (EC 2.2.1.6), encoded by 1116016.3.4325_7.peg or 1116016.3.4326_6.peg or 1116016.3.4419_6.peg or 1116016.3.4420_7.peg or 1116016.3.451_6.peg or 1116016.3.452_7.peg.
- S-Acetyldihydrolipoamide + Thiamine diphosphate -> Hydroxy ethyl Thiamin diphosphate + lipoamide in the cytosol. Lipoamide synthase (EC 1.2.4.1), encoded by WP_000003820.1 or EC2785200_RS02540.
- 3-Carboxy-2-hydroxy-4-methylpentanoate + Nicotinamide adenine dinucleotide <-> 3-Carboxy-4-methyl-2-oxopentanoate + proton + Nicotinamide adenine dinucleotide - reduced in the cytosol. 3-isopropylmalate dehydrogenase (EC 1.1.1.85), encoded by 1116016.3.446.peg.
- 3-Carboxy-4-methyl-2-oxopentanoate + proton -> 4-methyl-2-oxopentanoate + Carbon dioxide in the cytosol. 2-Oxo-4-methyl-3-carboxypentanoate decarboxylation (EC 1.1.1.85), no gene assigned.
- 3-Carboxy-2-hydroxy-4-methylpentanoate <-> 2-Isopropylmaleate + Water in the cytosol. 3-isopropylmalate dehydratase (EC 4.2.1.33), encoded by 1116016.3.444_16.peg or 1116016.3.445_15.peg.
- 2-Isopropylmaleate + Water <-> 3-Carboxy-3-hydroxy-4-methylpentanoate in the cytosol. 2-isopropylmalate hydratase (EC 4.2.1.33), encoded by 1116016.3.444_16.peg or 1116016.3.445_15.peg.
- (R)-2,3-Dihydroxy-3-methylbutanoate + Nicotinamide adenine dinucleotide phosphate <-> (S)-2-Acetolactate + proton + Nicotinamide adenine dinucleotide phosphate - reduced in the cytosol. ketol-acid reductoisomerase (2,3-dihydroxy-3-methylbutanoate) (EC 1.1.1.86), encoded by 1116016.3.4425.peg.
- (S)-2-Acetolactate <-> 2-Oxo-3-hydroxyisovalerate in the cytosol. (S)-2-Acetolactate isomerase (EC 5.4.99.3, 1.1.1.86), encoded by 1116016.3.4425.peg.
- (R)-2,3-Dihydroxy-3-methylbutanoate + Nicotinamide adenine dinucleotide phosphate <-> 2-Oxo-3-hydroxyisovalerate + proton + Nicotinamide adenine dinucleotide phosphate - reduced in the cytosol. ketol-acid reductoisomerase (2,3-dihydroxy-3-methylbutanoate) (EC 1.1.1.86), encoded by 1116016.3.4425.peg.
- 2-methylacetoacetyl-CoA(4-) + Coenzyme A -> Acetyl-CoA + Propanoyl-CoA in the cytosol. 2-Methylacetyl-CoA thiolase (EC 2.3.1.16), encoded by EC2785200_RS22680 or WP_000438735.1 or EC2785200_RS14710 or WP_000531952.1 or EC2785200_RS14110.
- proton + (S)-methylmalonyl-CoA(5-) -> Carbon dioxide + Propanoyl-CoA in the cytosol. Methylmalonyl Coenzyme A Decarboxylase (EC 4.1.1.9), encoded by EC2785200_RS17395 or WP_000122080.1.
- L-erythro-3-Methylmalyl-CoA <-> Water + proton + Mesaconyl-CoA in the cytosol. (2R,3S)-2-methylmalyl-CoA hydro-lyase (2-methylfumaryl-CoA-forming), encoded by EC2785200_RS14705 or EC2785200_RS22685.
- proton + L-valine <-> Carbon dioxide + Isobutylamine in the cytosol. L-Valine carboxy-lyase, encoded by WP_001413798.1.